De Novo Triacylglycerol Biosynthesis TG(20:4(5Z,8Z,11Z,14Z)/22:4(7Z,10Z,13Z,16Z)/22:4(7Z,10Z,13Z,16Z)) (SMP0092118, PW093139)

Organism: Rattus norvegicus
Category: Metabolic
Propagated by homology from PW025772

Description
A triglyceride (TG, triacylglycerol, TAG, or triacylglyceride) is an ester derived from glycerol and three fatty acids. Triglycerides are the main constituents of body fat in humans and other animals, as well as vegetable fat. They are also present in the blood to enable the bidirectional transference of adipose fat and blood glucose from the liver, and are a major component of human skin oils (Wikipedia). De novo biosynthesis of triglycerides is also known as the phosphatidic acid pathway, and it is mainly associated with the liver and adipose tissue. All membrane-localized enzymes are coloured dark green in the image. First, dihydroxyacetone phosphate (or glycerone phosphate) from glycolysis is used by the cytosolic enzyme glycerol-3-phosphate dehydrogenase [NAD(+)] to synthesize sn-glycerol 3-phosphate. Second, the mitochondrial outer membrane enzyme glycerol-3-phosphate acyltransferase esterifies an acyl-group to the sn-1 position of sn-glycerol 3-phosphate to form 1-acyl-sn-glycerol 3-phosphate (lysophosphatidic acid or LPA). The next three steps are localized to the endoplasmic reticulum membrane. The enzyme 1-acyl-sn-glycerol-3-phosphate acyltransferase converts LPA into phosphatidic acid (1,2-diacyl-sn-glycerol 3-phosphate) by esterifying an acyl-group to the sn-2 position of the glycerol backbone. Next, magnesium-dependent phosphatidate phosphatase catalyzes the conversion of phosphatidic acid into diacylglycerol. Last, the enzyme diacylglycerol O-acyltransferase synthesizes triacylglycerol from diacylglycerol and a fatty acyl-CoA.

Steps
1. NADH + Dihydroxyacetone phosphate + Hydrogen Ion => NAD + Glycerol 3-phosphate; catalyst: Glycerol-3-phosphate dehydrogenase [NAD(+)], cytoplasmic (Gpd1l)
2. Arachidonyl-CoA + Glycerol 3-phosphate => Coenzyme A + LPA(20:4(5Z,8Z,11Z,14Z)/0:0); catalyst: Glycerol-3-phosphate acyltransferase 2, mitochondrial (Gpat2)
3. Transport: LPA(20:4(5Z,8Z,11Z,14Z)/0:0) [Mitochondrial Outer Membrane] => LPA(20:4(5Z,8Z,11Z,14Z)/0:0) [Endoplasmic Reticulum Membrane]
4. LPA(20:4(5Z,8Z,11Z,14Z)/0:0) + Adrenoyl-CoA => Coenzyme A + PA(20:4(5Z,8Z,11Z,14Z)/22:4(7Z,10Z,13Z,16Z)); catalyst: 1-acylglycerol-3-phosphate O-acyltransferase 1
5. PA(20:4(5Z,8Z,11Z,14Z)/22:4(7Z,10Z,13Z,16Z)) + Water => DG(20:4(5Z,8Z,11Z,14Z)/22:4(7Z,10Z,13Z,16Z)/0:0) + Phosphate; catalyst: Lipin 2
6. DG(20:4(5Z,8Z,11Z,14Z)/22:4(7Z,10Z,13Z,16Z)/0:0) + Adrenoyl-CoA => Coenzyme A + TG(20:4(5Z,8Z,11Z,14Z)/22:4(7Z,10Z,13Z,16Z)/22:4(7Z,10Z,13Z,16Z)); catalyst: Diacylglycerol O-acyltransferase (Dgat1)

Linked pathways
Glycolysis via Dihydroxyacetone phosphate

Proteins
Glycerol-3-phosphate dehydrogenase [NAD(+)] (Gpd1l, D3ZAP9); Glycerol-3-phosphate acyltransferase 2, mitochondrial (Gpat2, D3ZI76); 1-acylglycerol-3-phosphate O-acyltransferase 1; Lipin 2; Diacylglycerol O-acyltransferase 1 (Dgat1, Q9ERM3)

Metabolites
Adrenoyl-CoA; Arachidonyl-CoA; Coenzyme A; DG(20:4(5Z,8Z,11Z,14Z)/22:4(7Z,10Z,13Z,16Z)/0:0); Dihydroxyacetone phosphate; Glycerol 3-phosphate; Hydrogen Ion; LPA(20:4(5Z,8Z,11Z,14Z)/0:0); NAD; NADH; PA(20:4(5Z,8Z,11Z,14Z)/22:4(7Z,10Z,13Z,16Z)); Phosphate; TG(20:4(5Z,8Z,11Z,14Z)/22:4(7Z,10Z,13Z,16Z)/22:4(7Z,10Z,13Z,16Z)); Water